One subsystem of AGORA2 Escherichia coli KTE85, a genome-scale metabolic model of Escherichia coli KTE85, version 2.01: 4 reactions and 11 genes.

1. geranyl-diphosphate diphosphate-lyase [(3R)-linalool-forming]
   Geranyl diphosphate + H2O <=> (3R)-Linalool + Diphosphate  (cytosol)
   Genes: WGO_RS19340 or WP_000424181.1

2. geranial:NAD+ oxidoreductase
   H2O + NAD+ + trans-Citral <=> Geranic acid + 2 H+ + NADH  (cytosol)
   Genes: WP_000799949.1 or WGO_RS05245 or WP_001289157.1

3. 3-hydroxy-5-methylhex-4-enoyl-CoA:NAD+ oxidoreductase
   3-Hydroxy-5-methylhex-4-enoyl-CoA + NAD+ <=> 5-Methyl-3-oxo-4-hexenoyl-CoA + H+ + NADH  (cytosol)
   Genes: WGO_RS02980 or WGO_RS11345

4. 3-hydroxy-3-(4-methylpent-3-en-1-yl)glutaryl-CoA acetate-lyase
   3-Hydroxy-3-(4-methylpent-3-en-1-yl)glutaryl-CoA <=> 7-Methyl-3-oxo-6-octenoyl-CoA + Acetate  (cytosol)
   Genes: WP_000224714.1 or WGO_RS06300 or WGO_RS16950 or WP_001149834.1

Subsystem: Geraniol degradation